AGORA2 Streptococcus mutans TCI 239: Miscellaneous
Organism: Streptococcus mutans TCI 239
6 reactions and 10 genes.

1. D-Glyceraldehyde 3-phosphate phosphatase (GLYALDPP)
   L-arginine + Glyceraldehyde 3-phosphate <=> H+ + L-N2-(2-Carboxyethyl)arginine + phosphate  (cytosol)
   Genes: murA or KAK_RS0107005 or KAK_RS0106790 or WP_002266964.1

2. Carboxylic Acid Dissociation (H2CO3D), EC 4.2.1.1
   CO2 + H2O <=> H+ + Bicarbonate  (cytosol)
   Genes: (WP_002266629.1 or KAK_RS0107090 or KAK_RS0101355) or WP_002262519.1

3. alcohol:NAD+ oxidoreductase (OHNADOR)
   2-Hydroxymethylnaphthalene + NAD+ <=> 2-Naphthaldehyde + H+ + NADH  (cytosol)
   Genes: KAK_RS0108290 or KAK_RS0100655

4. alcohol:NAD+ oxidoreductase (OHOR)
   1-Hydroxymethylnaphthalene + NAD+ <=> 1-Naphthaldehyde + H+ + NADH  (cytosol)
   Genes: KAK_RS0108290 or KAK_RS0100655

5. primary_alcohol:NAD+ oxidoreductase (POHNADOR)
   Primary alcohol + NAD+ <=> Aldehyde + H+ + NADH  (cytosol)
   Genes: KAK_RS0100655 or KAK_RS0108290

6. Secondary_alcohol:NAD+ oxidoreductase (SOHOR)
   Secondary alcohol + NAD+ <=> H+ + Ketone + NADH  (cytosol)
   Genes: KAK_RS0108290 or KAK_RS0100655